Miscellaneous in Helicobacter pylori GAM252T
Subsystem of AGORA2 Helicobacter pylori GAM252T, a genome-scale metabolic model of Helicobacter pylori GAM252T, version 2.01. It holds 12 reactions and 26 genes.
Reactions are grouped by the subsystem they have in other AGORA2 strains.

1. Amide hydrolase (AMDH)
   Amide + Water <=> R total + Ammonium  (cytoplasm)
   Genes: HMPREF1414_RS03240

2. cyclic 2,3-diphosphoglycerate synthase (CSDPGS)
   2,3-bisphosphonato-D-glycerate(5-) + ATP + proton <=> ADP + Cyclic 2,3-bisphospho-D-glycerate + hydrogenphosphate  (cytoplasm)
   Genes: HMPREF1414_RS06815

3. D-Glyceraldehyde 3-phosphate phosphatase (GLYALDPP)
   L-arginine + Glyceraldehyde 3-phosphate <=> proton + L-N2-(2-Carboxyethyl)arginine + hydrogenphosphate  (cytoplasm)
   Genes: WP_001949609.1 or HMPREF1414_RS04780

4. Carboxylic Acid Dissociation (H2CO3D), EC 4.2.1.1
   Carbon dioxide + Water <=> proton + Bicarbonate  (cytoplasm)
   Genes: HMPREF1414_RS06370 or HMPREF1414_RS06000 or WP_000643007.1

5. Peptidylproline Cis-Trans-Isomerase (HMR_9492), EC 5.2.1.8
   Peptidylproline-(Omega=0) <=> Peptidylproline-(Omega=180)  (cytoplasm)
   Genes: WP_025448421.1

6. S-Adenosyl-L-Methionine:tRNA Guanine N7-Methyltransferase; (HMR_9520), EC 2.1.1.33
   tRNA-Containing-N7-Methylguanine + S-Adenosyl-L-homocysteine + proton <=> tRNA-Guanine + S-Adenosyl-L-methionine  (cytoplasm)
   Genes: WP_001949414.1 or WP_001949902.1 or WP_001949899.1 or WP_001950204.1 or WP_001949468.1 or WP_001950291.1 or WP_001950243.1 or WP_001950279.1 or WP_001950241.1 or WP_001949482.1

7. Aminoacyl-tRNA Aminoacylhydrolase (HMR_9522), EC 3.1.1.29
   N-Substituted-Aminoacyl-tRNA + Water => N-Substituted-Amino-Acid + tRNA  (cytoplasm)
   Genes: HMPREF1414_RS09045

8. alcohol:NAD+ oxidoreductase (OHNADOR)
   2-Hydroxymethylnaphthalene + Nicotinamide adenine dinucleotide <=> 2-Naphthaldehyde + proton + Nicotinamide adenine dinucleotide - reduced  (cytoplasm)
   Genes: HMPREF1414_RS08020 or HMPREF1414_RS03960 or WP_025448456.1

9. alcohol:NAD+ oxidoreductase (OHOR)
   1-Hydroxymethylnaphthalene + Nicotinamide adenine dinucleotide <=> 1-Naphthaldehyde + proton + Nicotinamide adenine dinucleotide - reduced  (cytoplasm)
   Genes: HMPREF1414_RS08020 or WP_025448456.1 or HMPREF1414_RS03960

10. primary_alcohol:NAD+ oxidoreductase (POHNADOR)
   Primary alcohol + Nicotinamide adenine dinucleotide <=> Aldehyde + proton + Nicotinamide adenine dinucleotide - reduced  (cytoplasm)
   Genes: HMPREF1414_RS08020 or WP_025448456.1 or HMPREF1414_RS03960

11. Peroxidase (Multiple Substrates) (PRDX), EC 1.11.1.21, 1.11.1.6, 1.11.1.7
   Hydrogen peroxide + methanol => formaldehyde + 2 Water  (cytoplasm)
   Genes: HMPREF1414_RS02655 or WP_001949800.1 or HMPREF1414_RS09190 or WP_000961634.1

12. Secondary_alcohol:NAD+ oxidoreductase (SOHOR)
   Secondary alcohol + Nicotinamide adenine dinucleotide <=> proton + Ketone + Nicotinamide adenine dinucleotide - reduced  (cytoplasm)
   Genes: HMPREF1414_RS08020 or WP_025448456.1 or HMPREF1414_RS03960

Genes: HMPREF1414_RS03240, HMPREF1414_RS06815, WP_001949609.1, HMPREF1414_RS04780, HMPREF1414_RS06370, HMPREF1414_RS06000, WP_000643007.1, WP_025448421.1, WP_001949414.1, WP_001949902.1, WP_001949899.1, WP_001950204.1, WP_001949468.1, WP_001950291.1, WP_001950243.1, WP_001950279.1, WP_001950241.1, WP_001949482.1, HMPREF1414_RS09045, HMPREF1414_RS08020, HMPREF1414_RS03960, WP_025448456.1, HMPREF1414_RS02655, WP_001949800.1, HMPREF1414_RS09190, WP_000961634.1